A KEGG organism pathway
Organism: Ruegeria sp. YS9 (Prokaryotes > Bacteria > Alphaproteobacteria > Ruegeria)
Derived from the reference map by orthology, which does not show that the pathway is active here.
Only part of this genome's gene assignments is listed here.

Reaction sequence 1:
1. L-Tyrosine <=> 3-(4-Hydroxyphenyl)pyruvate. L-Tyrosine + 2-Oxoglutarate <=> 3-(4-Hydroxyphenyl)pyruvate + L-Glutamate (R00734, EC 2.6.1.1, 2.6.1.9). Catalysed by aspartate aminotransferase: NOR97_05845, NOR97_10050, NOR97_16805; aspartate aminotransferase: NOR97_15925; histidinol-phosphate aminotransferase: NOR97_03720, hisC (NOR97_12510), NOR97_19345.
2. 3-(4-Hydroxyphenyl)pyruvate => Homogentisate. 3-(4-Hydroxyphenyl)pyruvate + Oxygen <=> Homogentisate + CO2 (R02521, EC 1.13.11.27). Catalysed by 4-hydroxyphenylpyruvate dioxygenase: hppD (NOR97_05945).
3. Homogentisate => 4-Maleylacetoacetate. Homogentisate + Oxygen <=> 4-Maleylacetoacetate (R02519, EC 1.13.11.5). Catalysed by homogentisate 1,2-dioxygenase: hmgA (NOR97_02255).
4. 4-Maleylacetoacetate <=> 4-Fumarylacetoacetate (R03181, EC 5.2.1.2). Catalysed by maleylacetoacetate isomerase: maiA (NOR97_02230).
5. 4-Fumarylacetoacetate => Acetoacetate + Fumarate. Acetoacetate + Fumarate <=> 4-Fumarylacetoacetate + H2O (R01364, EC 3.7.1.2). Catalysed by fumarylacetoacetase: fahA (NOR97_02250).

Further reactions:
  3,4-Dihydroxyphenylacetate <=> 2-Hydroxy-5-carboxymethylmuconate semialdehyde. 3,4-Dihydroxyphenylacetate + Oxygen <=> 2-Hydroxy-5-carboxymethylmuconate semialdehyde (R03303, EC 1.13.11.15). Catalysed by 3,4-dihydroxyphenylacetate 2,3-dioxygenase: hpaD (NOR97_19535).
  2-Hydroxy-5-carboxymethylmuconate semialdehyde <=> 5-Carboxymethyl-2-hydroxymuconate. 2-Hydroxy-5-carboxymethylmuconate semialdehyde + NAD+ + H2O <=> 5-Carboxymethyl-2-hydroxymuconate + NADH + H+ (R04418, EC 1.2.1.60). Catalysed by 5-carboxymethyl-2-hydroxymuconic-semialdehyde dehydrogenase: hpaE (NOR97_19540).
  3,4-Dihydroxy-L-phenylalanine => Dopamine. 3,4-Dihydroxy-L-phenylalanine <=> Dopamine + CO2 (R02080, EC 4.1.1.28). Catalysed by aromatic-L-amino-acid/L-tryptophan decarboxylase: NOR97_19530.
  L-Tyrosine => Tyramine. L-Tyrosine <=> Tyramine + CO2 (R00736, EC 4.1.1.28). Catalysed by aromatic-L-amino-acid/L-tryptophan decarboxylase: NOR97_19530.
  2-Hydroxyhepta-2,4-dienedioate => 2,4-Dihydroxyhept-2-enedioate. 2-Hydroxyhepta-2,4-dienedioate + H2O <=> 2,4-Dihydroxyhept-2-enedioate (R06897, EC 4.2.1.-). Catalysed by 2-oxo-hept-3-ene-1,7-dioate hydratase: hpaH (NOR97_19520).
  Succinate semialdehyde => Succinate. Succinate semialdehyde + NAD+ + H2O <=> Succinate + NADH + H+ (R00713, EC 1.2.1.16). Catalysed by succinate-semialdehyde dehydrogenase / glutarate-semialdehyde dehydrogenase: NOR97_16060, NOR97_17995.
  Succinate semialdehyde => Succinate. Succinate semialdehyde + NADP+ + H2O <=> Succinate + NADPH + H+ (R00714, EC 1.2.1.16, 1.2.1.79). Catalysed by succinate-semialdehyde dehydrogenase / glutarate-semialdehyde dehydrogenase: NOR97_16060, NOR97_17995.
  2-Oxohept-3-enedioate => 2,4-Dihydroxyhept-2-enedioate. 2-Oxohept-3-enedioate + H2O <=> 2,4-Dihydroxyhept-2-enedioate (R04132, EC 4.2.1.-). Catalysed by 2-oxo-hept-3-ene-1,7-dioate hydratase: hpaH.
  3,4-Dihydroxyphenylethyleneglycol <=> 3,4-Dihydroxymandelaldehyde. 3,4-Dihydroxyphenylethyleneglycol + NAD+ <=> 3,4-Dihydroxymandelaldehyde + NADH + H+ (R04880, EC 1.1.1.1). Catalysed by S-(hydroxymethyl)glutathione dehydrogenase / alcohol dehydrogenase: NOR97_02985, NOR97_14685, NOR97_16495; alcohol dehydrogenase, propanol-preferring: NOR97_12700.

This pathway is Tyrosine metabolism - Ruegeria sp. YS9.
KEGG pathway ruy00350
Class: Metabolism > Amino acid metabolism
